De Novo Triacylglycerol Biosynthesis TG(18:2(9Z,12Z)/24:1(15Z)/18:4(6Z,9Z,12Z,15Z)) (SMP0156753)

Organism: Bos taurus
Category: Metabolite Pathway / Metabolic
Propagated by homology from SMP0024284

Reactions among these elements
1. Dihydroxyacetone phosphate + NADH => Glycerol 3-phosphate + NAD; enzyme: Glycerol-3-phosphate dehydrogenase [NAD(+)], cytoplasmic (GPD1)
2. Linoleoyl-CoA + Glycerol 3-phosphate => Coenzyme A + LysoPA(18:2(9Z,12Z)/0:0); enzyme: Glycerol-3-phosphate acyltransferase (GNPAT), glycerol-3-phosphate acyltransferase
3. LysoPA(18:2(9Z,12Z)/0:0) + Nervonoyl-CoA => Coenzyme A + PA(18:2(9Z,12Z)/24:1(15Z)); enzyme: 1-Acyl-sn-glycerol-3-phosphate acyltransferase (AGPAT1)
4. PA(18:2(9Z,12Z)/24:1(15Z)) + Water => DG(18:2(9Z,12Z)/24:1(15Z)/0:0) + Phosphate; enzyme: Phosphatidate phosphatase
5. DG(18:2(9Z,12Z)/24:1(15Z)/0:0) + Stearidonoyl-CoA => TG(18:2(9Z,12Z)/24:1(15Z)/18:4(6Z,9Z,12Z,15Z)) + Coenzyme A; enzyme: Diacylglycerol O-acyltransferase

Proteins
Glycerol-3-phosphate dehydrogenase [NAD(+)], cytoplasmic (GPD1, Q5EA88)

Metabolites
Coenzyme A; DG(18:2(9Z,12Z)/24:1(15Z)/0:0); Dihydroxyacetone phosphate; Glycerol 3-phosphate; Hydrogen Ion; Linoleoyl-CoA; LysoPA(18:2(9Z,12Z)/0:0); NAD; NADH; Nervonoyl-CoA; PA(18:2(9Z,12Z)/24:1(15Z)); Phosphate; Stearidonoyl-CoA; TG(18:2(9Z,12Z)/24:1(15Z)/18:4(6Z,9Z,12Z,15Z)); Water

Summary
A triglyceride (TG, triacylglycerol, TAG, or triacylglyceride) is an ester derived from glycerol and three fatty acids. Triglycerides are the main constituents of body fat in humans and other animals, as well as vegetable fat. They are also present in the blood to enable the bidirectional transference of adipose fat and blood glucose from the liver, and are a major component of human skin oils. (Wikipedia) De novo biosynthesis of triglycerides is also known as the phosphatidic acid pathway, and it is mainly associated with the liver and adipose tissue. All membrane-localized enzymes are coloured dark green in the image. First, dihydroxyacetone phosphate (or glycerone phosphate) from glycolysis is used by the cytosolic enzyme glycerol-3-phosphate dehydrogenase [NAD(+)] to synthesize sn-glycerol 3-phosphate. Second, the mitochondrial outer membrane enzyme glycerol-3-phosphate acyltransferase esterifies an acyl-group to the sn-1 position of sn-glycerol 3-phosphate to form 1-acyl-sn-glycerol 3-phosphate (lysophosphatidic acid or LPA). The next three steps are localized to the endoplasmic reticulum membrane. The enzyme 1-acyl-sn-glycerol-3-phosphate acyltransferase converts LPA into phosphatidic acid (1,2-diacyl-sn-glycerol 3-phosphate) by esterifying an acyl-group to the sn-2 position of the glycerol backbone. Next, magnesium-dependent phosphatidate phosphatase catalyzes the conversion of phosphatidic acid into diacylglycerol. Last, the enzyme diacylglycerol O-acyltransferase synthesizes triacylglycerol from diacylglycerol and a fatty acyl-CoA.

References
PMID 16305752, PMID 16276094, PMID 11860120, PMID 19393038, PMID 11827942, PMID 12077321